A KEGG organism pathway
Organism: Lactobacillus helveticus H9 (Prokaryotes > Bacteria > Bacilli > Lactobacillus)
Genes are placed on KEGG's reference pathway by orthology. The organism may not use every step.

[Reactions]
* 3-Methyl-2-oxobutanoic acid <=> L-Valine. L-Valine + 2-Oxoglutarate <=> 3-Methyl-2-oxobutanoic acid + L-Glutamate (R01214, EC 2.6.1.42). Catalysed by branched-chain amino acid aminotransferase: LBH_1183.
* (S)-3-Methyl-2-oxopentanoic acid <=> L-Isoleucine. L-Isoleucine + 2-Oxoglutarate <=> (S)-3-Methyl-2-oxopentanoic acid + L-Glutamate (R02199, EC 2.6.1.42). Catalysed by branched-chain amino acid aminotransferase: LBH_1183.
* L-Aspartate => 4-Phospho-L-aspartate. ATP + L-Aspartate <=> ADP + 4-Phospho-L-aspartate (R00480, EC 2.7.2.4). Catalysed by aspartate kinase: LBH_0753.
* 4-Phospho-L-aspartate => L-Aspartate 4-semialdehyde. L-Aspartate 4-semialdehyde + Orthophosphate + NADP+ <=> 4-Phospho-L-aspartate + NADPH + H+ (R02291, EC 1.2.1.11). Catalysed by aspartate-semialdehyde dehydrogenase: LBH_0760.
* 2-Oxobutanoate <=> (S)-2-Aminobutanoate. (S)-2-Aminobutanoate + 2-Oxoglutarate <=> 2-Oxobutanoate + L-Glutamate (R10991, EC 2.6.1.42). Catalysed by branched-chain amino acid aminotransferase: LBH_1183.
* 4-Methyl-2-oxopentanoate <=> L-Leucine. L-Leucine + 2-Oxoglutarate <=> 4-Methyl-2-oxopentanoate + L-Glutamate (R01090, EC 2.6.1.42). Catalysed by branched-chain amino acid aminotransferase: LBH_1183.
* Links 2-Oxo-5-methylthiopentanoic acid and Homomethionine. 2-Oxo-5-methylthiopentanoic acid + L-Amino acid <=> Homomethionine + 2-Oxo acid (R08622, EC 2.6.1.-). Catalysed by branched-chain amino acid aminotransferase: LBH_1183.
* Links 2-Oxo-6-methylthiohexanoic acid and Dihomomethionine. 2-Oxo-6-methylthiohexanoic acid + L-Amino acid <=> Dihomomethionine + 2-Oxo acid (R08626, EC 2.6.1.-). Catalysed by branched-chain amino acid aminotransferase: LBH_1183.

The pathway described above: 2-Oxocarboxylic acid metabolism - Lactobacillus helveticus H9
KEGG pathway lhh01210
Class: Pathway map
